# Metabolic pathways - Formosa sp. Hel3_A1_48 (part 2 of 5)
KEGG pathway foh01100
Organism: Formosa sp. Hel3_A1_48 (Prokaryotes > Bacteria > Bacteroidota > Formosa)
Projected from a reference pathway through KEGG orthologs, so not all of it need apply to this organism.

NAD biosynthesis, tryptophan => quinolinate => NAD (module M00912, complete in this genome)
7. Quinolinate <=> Nicotinate D-ribonucleotide. Nicotinate D-ribonucleotide + Diphosphate + CO2 <=> Quinolinate + 5-Phospho-alpha-D-ribose 1-diphosphate (R03348, EC 2.4.2.19). Catalysed by nicotinate-nucleotide pyrophosphorylase (carboxylating): FORMA_17410.
8. Nicotinate D-ribonucleotide <=> Deamino-NAD+. ATP + Nicotinate D-ribonucleotide <=> Diphosphate + Deamino-NAD+ (R03005, EC 2.7.7.18). Catalysed by nicotinate-nucleotide adenylyltransferase: FORMA_11140.
9. Deamino-NAD+ <=> NAD+. ATP + Deamino-NAD+ + Ammonia <=> AMP + Diphosphate + NAD+ (R00189, EC 6.3.1.5). Catalysed by NAD+ synthase: FORMA_14600.

Tryptophan metabolism, tryptophan => kynurenine => 2-aminomuconate (module M00038, complete in this genome)
1. L-Tryptophan <=> L-Formylkynurenine. Reaction R00678 (FORMA_14120), as in step 1 of module M00912.
2. L-Formylkynurenine <=> L-Kynurenine. Reaction R01959 (FORMA_08800), as in step 2 of module M00912.
3. L-Kynurenine <=> 3-Hydroxy-L-kynurenine. Reaction R01960 (FORMA_06670), as in step 3 of module M00912.
4. 3-Hydroxy-L-kynurenine <=> 3-Hydroxyanthranilate. Reaction R02668 (FORMA_06660), as in step 4 of module M00912.
5. 3-Hydroxyanthranilate <=> 2-Amino-3-carboxymuconate semialdehyde. Reaction R02665 (FORMA_06710), as in step 5 of module M00912.
6. 2-Amino-3-carboxymuconate semialdehyde <=> 2-Aminomuconate semialdehyde. 2-Amino-3-carboxymuconate semialdehyde <=> 2-Aminomuconate semialdehyde + CO2 (R04323, EC 4.1.1.45). Catalysed by aminocarboxymuconate-semialdehyde decarboxylase: FORMA_06720.
7. 2-Aminomuconate semialdehyde <=> 2-Aminomuconate. 2-Aminomuconate semialdehyde + NAD+ + H2O <=> 2-Aminomuconate + H+ + NADH (R03889, EC 1.2.1.32). Catalysed by aminomuconate-semialdehyde/2-hydroxymuconate-6-semialdehyde dehydrogenase: FORMA_06690.

Tryptophan biosynthesis, chorismate => tryptophan (module M00023, complete in this genome)
1. Chorismate <=> Anthranilate. Chorismate + Ammonia <=> Anthranilate + Pyruvate + H2O (R00985, EC 4.1.3.27). Catalysed by anthranilate synthase component I: FORMA_06220; anthranilate synthase component II: FORMA_06230. Alternatively: Chorismate + L-Glutamine <=> Anthranilate + Pyruvate + L-Glutamate (R00986, EC 4.1.3.27). Catalysed by anthranilate synthase component I: FORMA_06220; anthranilate synthase component II: FORMA_06230.
2. Anthranilate <=> N-(5-Phospho-D-ribosyl)anthranilate. N-(5-Phospho-D-ribosyl)anthranilate + Diphosphate <=> Anthranilate + 5-Phospho-alpha-D-ribose 1-diphosphate (R01073, EC 2.4.2.18). Catalysed by anthranilate phosphoribosyltransferase: FORMA_06240.
3. N-(5-Phospho-D-ribosyl)anthranilate <=> 1-(2-Carboxyphenylamino)-1-deoxy-D-ribulose 5-phosphate (R03509, EC 5.3.1.24). Catalysed by phosphoribosylanthranilate isomerase: FORMA_06260.
4. 1-(2-Carboxyphenylamino)-1-deoxy-D-ribulose 5-phosphate <=> Indoleglycerol phosphate. 1-(2-Carboxyphenylamino)-1-deoxy-D-ribulose 5-phosphate <=> Indoleglycerol phosphate + CO2 + H2O (R03508, EC 4.1.1.48). Catalysed by indole-3-glycerol phosphate synthase: FORMA_06250.
5. Indoleglycerol phosphate <=> L-Tryptophan. L-Serine + Indoleglycerol phosphate <=> L-Tryptophan + D-Glyceraldehyde 3-phosphate + H2O (R02722, EC 4.2.1.20). Catalysed by tryptophan synthase alpha chain: FORMA_06280; tryptophan synthase beta chain: FORMA_06270.

Threonine biosynthesis, aspartate => homoserine => threonine (module M00018, complete in this genome)
1. L-Aspartate <=> 4-Phospho-L-aspartate. Reaction R00480 (FORMA_08280, FORMA_18660), as in step 1 of module M00527.
2. 4-Phospho-L-aspartate <=> L-Aspartate 4-semialdehyde. Reaction R02291 (FORMA_11760), as in step 2 of module M00527.
3. L-Aspartate 4-semialdehyde <=> L-Homoserine. L-Homoserine + NAD+ <=> L-Aspartate 4-semialdehyde + NADH + H+ (R01773, EC 1.1.1.3). Catalysed by bifunctional aspartokinase / homoserine dehydrogenase 1: FORMA_18660. Alternatively: L-Homoserine + NADP+ <=> L-Aspartate 4-semialdehyde + NADPH + H+ (R01775, EC 1.1.1.3). Catalysed by bifunctional aspartokinase / homoserine dehydrogenase 1: FORMA_18660.
4. L-Homoserine <=> O-Phospho-L-homoserine. ATP + L-Homoserine <=> ADP + O-Phospho-L-homoserine (R01771, EC 2.7.1.39). Catalysed by homoserine kinase: FORMA_18650.
5. O-Phospho-L-homoserine <=> L-Threonine. O-Phospho-L-homoserine + H2O <=> L-Threonine + Orthophosphate (R01466, EC 4.2.3.1). Catalysed by threonine synthase: FORMA_18640.

Lycopene biosynthesis, geranylgeranyl-PP => lycopene (module M00097, complete in this genome)
1. Geranylgeranyl diphosphate <=> Prephytoene diphosphate. 2 Geranylgeranyl diphosphate <=> Diphosphate + Prephytoene diphosphate (R02065, EC 2.5.1.32). Catalysed by 15-cis-phytoene synthase: FORMA_06000.
2. Prephytoene diphosphate <=> 15-cis-Phytoene. Prephytoene diphosphate <=> Diphosphate + 15-cis-Phytoene (R04218, EC 2.5.1.32). Catalysed by 15-cis-phytoene synthase: FORMA_06000.
3. 15-cis-Phytoene <=> 15,9'-dicis-Phytofluene. Reaction R09653. No gene is listed for this step.
4. 15,9'-dicis-Phytofluene <=> 9,15,9'-tricis-zeta-Carotene. Reaction R09654. No gene is listed for this step.
5. 9,15,9'-tricis-zeta-Carotene <=> 9,9'-dicis-zeta-Carotene. Reaction R09655. No gene is listed for this step.
6. 9,9'-dicis-zeta-Carotene <=> 7,9,9'-tricis-Neurosporene. Reaction R09656. No gene is listed for this step.
7. 7,9,9'-tricis-Neurosporene <=> 7,9,7',9'-tetracis-Lycopene. Reaction R09658. No gene is listed for this step.
8. 7,9,7',9'-tetracis-Lycopene <=> Lycopene. Reaction R07512. No gene is listed for this step.
9. From the product of step 2: 15-cis-Phytoene <=> all-trans-Phytofluene. 15-cis-Phytoene + Acceptor <=> all-trans-Phytofluene + Reduced acceptor (R09692, EC 1.3.99.28, 1.3.99.29, 1.3.99.31). Catalysed by phytoene desaturase: FORMA_05990.
10. all-trans-Phytofluene <=> all-trans-zeta-Carotene. all-trans-Phytofluene + Acceptor <=> all-trans-zeta-Carotene + Reduced acceptor (R04787, EC 1.3.99.28, 1.3.99.29, 1.3.99.31). Catalysed by phytoene desaturase: FORMA_05990.
11. all-trans-zeta-Carotene <=> all-trans-Neurosporene. all-trans-zeta-Carotene + Reduced acceptor + Oxygen <=> all-trans-Neurosporene + 2 H2O + Acceptor (R04798, EC 1.3.99.26, 1.3.99.28, 1.3.99.31). Catalysed by phytoene desaturase: FORMA_05990.
12. all-trans-Neurosporene <=> Lycopene. all-trans-Neurosporene + Reduced acceptor + Oxygen <=> Lycopene + Acceptor + 2 H2O (R04800, EC 1.3.99.26, 1.3.99.31). Catalysed by phytoene desaturase: FORMA_05990.

Guanine ribonucleotide biosynthesis, IMP => GDP,GTP (module M00050, complete in this genome)
1. IMP <=> Xanthosine 5'-phosphate. IMP + NAD+ + H2O <=> Xanthosine 5'-phosphate + NADH + H+ (R01130, EC 1.1.1.205). Catalysed by IMP dehydrogenase: FORMA_06080.
2. Xanthosine 5'-phosphate <=> GMP. ATP + Xanthosine 5'-phosphate + Ammonia <=> AMP + Diphosphate + GMP (R01230, EC 6.3.5.2). Catalysed by GMP synthase (glutamine-hydrolysing): FORMA_15580. Alternatively: ATP + Xanthosine 5'-phosphate + L-Glutamine + H2O <=> AMP + Diphosphate + GMP + L-Glutamate (R01231, EC 6.3.5.2). Catalysed by GMP synthase (glutamine-hydrolysing): FORMA_15580.
3. GMP <=> GDP. ATP + GMP <=> ADP + GDP (R00332, EC 2.7.4.8). Catalysed by guanylate kinase: FORMA_11130.
4. GDP <=> GTP. ATP + GDP <=> ADP + GTP (R00330, EC 2.7.4.6). Catalysed by nucleoside-diphosphate kinase: FORMA_01170.

Pyrimidine ribonucleotide biosynthesis, UMP => UDP/UTP,CDP/CTP (module M00052, complete in this genome)
1. UMP <=> UDP. ATP + UMP <=> ADP + UDP (R00158, EC 2.7.4.22). Catalysed by uridylate kinase: FORMA_10940.
2. UDP <=> UTP. ATP + UDP <=> ADP + UTP (R00156, EC 2.7.4.6). Catalysed by nucleoside-diphosphate kinase: FORMA_01170.
3. UTP <=> CTP. ATP + UTP + Ammonia <=> ADP + Orthophosphate + CTP (R00571, EC 6.3.4.2). Catalysed by CTP synthase: FORMA_01400. Alternatively: ATP + UTP + L-Glutamine + H2O <=> ADP + Orthophosphate + CTP + L-Glutamate (R00573, EC 6.3.4.2). Catalysed by CTP synthase: FORMA_01400.
4. CTP <=> CDP. ATP + CDP <=> ADP + CTP (R00570, EC 2.7.4.6). Catalysed by nucleoside-diphosphate kinase: FORMA_01170.

Pentose phosphate pathway, non-oxidative phase, fructose-6P => ribose-5P (module M00007, complete in this genome)
1. D-Fructose 6-phosphate + D-Glyceraldehyde 3-phosphate <=> D-Erythrose 4-phosphate + D-Xylulose 5-phosphate (R01067, EC 2.2.1.1). Catalysed by transketolase: FORMA_05900, FORMA_05910.
2. D-Erythrose 4-phosphate + D-Fructose 6-phosphate <=> Sedoheptulose 7-phosphate + D-Glyceraldehyde 3-phosphate. Sedoheptulose 7-phosphate + D-Glyceraldehyde 3-phosphate <=> D-Erythrose 4-phosphate + D-Fructose 6-phosphate (R08575, EC 2.2.1.2). Catalysed by transaldolase: FORMA_18740.
3. Sedoheptulose 7-phosphate + D-Glyceraldehyde 3-phosphate <=> D-Ribose 5-phosphate + D-Xylulose 5-phosphate (R01641, EC 2.2.1.1). Catalysed by transketolase: FORMA_05900, FORMA_05910.
4. D-Xylulose 5-phosphate <=> D-Ribulose 5-phosphate. D-Ribulose 5-phosphate <=> D-Xylulose 5-phosphate (R01529, EC 5.1.3.1). Catalysed by ribulose-phosphate 3-epimerase: FORMA_07100.
5. D-Ribulose 5-phosphate <=> D-Ribose 5-phosphate. D-Ribose 5-phosphate <=> D-Ribulose 5-phosphate (R01056, EC 5.3.1.6). Catalysed by ribose 5-phosphate isomerase B: FORMA_11870.

Coenzyme A biosynthesis, pantothenate => CoA (module M00120, complete in this genome)
1. Pantothenate <=> D-4'-Phosphopantothenate. ATP + Pantothenate <=> ADP + D-4'-Phosphopantothenate (R03018, EC 2.7.1.33). Catalysed by type III pantothenate kinase: FORMA_04220.
2. D-4'-Phosphopantothenate <=> (R)-4'-Phosphopantothenoyl-L-cysteine. CTP + D-4'-Phosphopantothenate + L-Cysteine <=> CMP + Diphosphate + (R)-4'-Phosphopantothenoyl-L-cysteine (R04231, EC 6.3.2.5). Catalysed by phosphopantothenoylcysteine decarboxylase / phosphopantothenate---cysteine ligase: FORMA_03000.
3. (R)-4'-Phosphopantothenoyl-L-cysteine <=> Pantetheine 4'-phosphate. (R)-4'-Phosphopantothenoyl-L-cysteine <=> Pantetheine 4'-phosphate + CO2 (R03269, EC 4.1.1.36). Catalysed by phosphopantothenoylcysteine decarboxylase / phosphopantothenate---cysteine ligase: FORMA_03000.
4. Pantetheine 4'-phosphate <=> Dephospho-CoA. ATP + Pantetheine 4'-phosphate <=> Diphosphate + Dephospho-CoA (R03035, EC 2.7.7.3). Catalysed by pantetheine-phosphate adenylyltransferase: FORMA_06350.
5. Dephospho-CoA <=> CoA. ATP + Dephospho-CoA <=> ADP + CoA (R00130, EC 2.7.1.24). Catalysed by dephospho-CoA kinase: FORMA_02930.

Methionine degradation (module M00035, complete in this genome)
1. L-Methionine <=> S-Adenosyl-L-methionine. Orthophosphate + Diphosphate + S-Adenosyl-L-methionine <=> ATP + L-Methionine + H2O (R00177, EC 2.5.1.6). Catalysed by S-adenosylmethionine synthetase: FORMA_09430.
2. S-Adenosyl-L-methionine <=> S-Adenosyl-L-homocysteine. S-Adenosyl-L-methionine + DNA cytosine <=> S-Adenosyl-L-homocysteine + 5-Methylcytosine in DNA (R04858, EC 2.1.1.37). Catalysed by DNA (cytosine-5)-methyltransferase 1: FORMA_13150.
3. S-Adenosyl-L-homocysteine <=> L-Homocysteine. S-Adenosyl-L-homocysteine + H2O <=> Adenosine + L-Homocysteine (R00192, EC 3.13.2.1). Catalysed by adenosylhomocysteinase: FORMA_09100.
4. L-Serine + L-Homocysteine <=> L-Cystathionine. L-Serine + L-Homocysteine <=> L-Cystathionine + H2O (R01290, EC 4.2.1.22). Catalysed by cystathionine beta-synthase: FORMA_03540, FORMA_16570.

Adenine ribonucleotide biosynthesis, IMP => ADP,ATP (module M00049, complete in this genome)
1. IMP <=> N6-(1,2-Dicarboxyethyl)-AMP. GTP + IMP + L-Aspartate <=> GDP + Orthophosphate + N6-(1,2-Dicarboxyethyl)-AMP (R01135, EC 6.3.4.4). Catalysed by adenylosuccinate synthase: FORMA_01280.
2. N6-(1,2-Dicarboxyethyl)-AMP <=> AMP. N6-(1,2-Dicarboxyethyl)-AMP <=> Fumarate + AMP (R01083, EC 4.3.2.2). Catalysed by adenylosuccinate lyase: FORMA_17310.
3. AMP <=> ADP. ATP + AMP <=> 2 ADP (R00127, EC 2.7.4.3). Catalysed by adenylate kinase: FORMA_08090.
4. ADP <=> ATP. ATP + NDP <=> ADP + Nucleoside triphosphate (R00331, EC 2.7.4.6). Catalysed by nucleoside-diphosphate kinase: FORMA_01170.

CMP-KDO biosynthesis, ribulose-5P => CMP-KDO (module M00063, complete in this genome)
1. D-Ribulose 5-phosphate <=> D-Arabinose 5-phosphate. D-Arabinose 5-phosphate <=> D-Ribulose 5-phosphate (R01530, EC 5.3.1.13). Catalysed by arabinose-5-phosphate isomerase: FORMA_01430.
2. D-Arabinose 5-phosphate <=> 3-Deoxy-D-manno-octulosonate 8-phosphate. 3-Deoxy-D-manno-octulosonate 8-phosphate + Orthophosphate <=> Phosphoenolpyruvate + D-Arabinose 5-phosphate + H2O (R03254, EC 2.5.1.55). Catalysed by 2-dehydro-3-deoxyphosphooctonate aldolase (KDO 8-P synthase): FORMA_03700.
3. 3-Deoxy-D-manno-octulosonate 8-phosphate <=> 3-Deoxy-D-manno-octulosonate. 3-Deoxy-D-manno-octulosonate 8-phosphate + H2O <=> 3-Deoxy-D-manno-octulosonate + Orthophosphate (R03350, EC 3.1.3.45). Catalysed by 3-deoxy-D-manno-octulosonate 8-phosphate phosphatase (KDO 8-P phosphatase): FORMA_00760.
4. 3-Deoxy-D-manno-octulosonate <=> CMP-3-deoxy-D-manno-octulosonate. CTP + 3-Deoxy-D-manno-octulosonate <=> Diphosphate + CMP-3-deoxy-D-manno-octulosonate (R03351, EC 2.7.7.38). Catalysed by 3-deoxy-manno-octulosonate cytidylyltransferase (CMP-KDO synthetase): FORMA_18580.

Histidine degradation, histidine => N-formiminoglutamate => glutamate (module M00045, complete in this genome)
1. L-Histidine <=> Urocanate. L-Histidine <=> Urocanate + Ammonia (R01168, EC 4.3.1.3). Catalysed by histidine ammonia-lyase: FORMA_02770.
2. Urocanate <=> 4-Imidazolone-5-propanoate. 4-Imidazolone-5-propanoate <=> Urocanate + H2O (R02914, EC 4.2.1.49). Catalysed by urocanate hydratase: FORMA_03980.
3. 4-Imidazolone-5-propanoate <=> N-Formimino-L-glutamate. 4-Imidazolone-5-propanoate + H2O <=> N-Formimino-L-glutamate (R02288, EC 3.5.2.7). Catalysed by imidazolonepropionase: FORMA_16500.
4. N-Formimino-L-glutamate <=> N-Formyl-L-glutamate. Reaction R02286. No gene is listed for this step.
5. N-Formyl-L-glutamate <=> L-Glutamate. Reaction R00525. No gene is listed for this step.
- Alternative to steps 4-5: N-Formimino-L-glutamate <=> L-Glutamate. N-Formimino-L-glutamate + H2O <=> L-Glutamate + Formamide (R02285, EC 3.5.3.8). Catalysed by formiminoglutamase: FORMA_14850, FORMA_16490.

Glycine cleavage system (module M00621, complete in this genome)
1. Glycine + Lipoylprotein <=> [Protein]-S8-aminomethyldihydrolipoyllysine + CO2 (R03425, EC 1.4.4.2). Catalysed by glycine cleavage system P protein (glycine dehydrogenase): FORMA_08140.
2. [Protein]-S8-aminomethyldihydrolipoyllysine + Tetrahydrofolate <=> Dihydrolipoylprotein + 5,10-Methylenetetrahydrofolate + Ammonia (R04125, EC 2.1.2.10). Catalysed by glycine cleavage system T protein (aminomethyltransferase): FORMA_18630.
3. Dihydrolipoylprotein <=> Lipoylprotein. Dihydrolipoylprotein + NAD+ <=> Lipoylprotein + NADH + H+ (R03815, EC 1.8.1.4). Catalysed by dihydrolipoyl dehydrogenase: FORMA_00540, FORMA_00830.
4. From the substrate of step 2: Glycine + Tetrahydrofolate <=> Ammonia + 5,10-Methylenetetrahydrofolate. Glycine + Tetrahydrofolate + NAD+ <=> 5,10-Methylenetetrahydrofolate + Ammonia + CO2 + NADH + H+ (R01221, EC 1.4.1.27). Catalysed by glycine cleavage system P protein (glycine dehydrogenase): FORMA_08140; dihydrolipoyl dehydrogenase: FORMA_00540, FORMA_00830; glycine cleavage system T protein (aminomethyltransferase): FORMA_18630; glycine cleavage system H protein: FORMA_13880.

Galactose degradation, Leloir pathway, galactose => alpha-D-glucose-1P (module M00632, complete in this genome)
1. D-Galactose <=> alpha-D-Galactose (R10619, EC 5.1.3.3). Catalysed by aldose 1-epimerase: FORMA_02160, FORMA_02340.
2. alpha-D-Galactose <=> alpha-D-Galactose 1-phosphate. ATP + alpha-D-Galactose <=> ADP + alpha-D-Galactose 1-phosphate (R01092, EC 2.7.1.6). Catalysed by galactokinase: FORMA_02350.
3. alpha-D-Galactose 1-phosphate + UDP-glucose <=> UDP-alpha-D-galactose + D-Glucose 1-phosphate. UDP-glucose + alpha-D-Galactose 1-phosphate <=> D-Glucose 1-phosphate + UDP-alpha-D-galactose (R00955, EC 2.7.7.12). Catalysed by UDPglucose--hexose-1-phosphate uridylyltransferase: FORMA_02360.
4. UDP-alpha-D-galactose <=> UDP-glucose. UDP-glucose <=> UDP-alpha-D-galactose (R00291, EC 5.1.3.2). Catalysed by UDP-glucose 4-epimerase: FORMA_02320, FORMA_15970.

Leucine biosynthesis, 2-oxoisovalerate => 2-oxoisocaproate (module M00432, complete in this genome)
1. 3-Methyl-2-oxobutanoic acid + Acetyl-CoA <=> alpha-Isopropylmalate. alpha-Isopropylmalate + CoA <=> Acetyl-CoA + 3-Methyl-2-oxobutanoic acid + H2O (R01213, EC 2.3.3.13). Catalysed by 2-isopropylmalate synthase: FORMA_14520.
2. alpha-Isopropylmalate => (2R,3S)-3-Isopropylmalate. alpha-Isopropylmalate <=> 2-Isopropylmaleate + H2O (R03968, EC 4.2.1.33). Catalysed by 3-isopropylmalate/(R)-2-methylmalate dehydratase large subunit: FORMA_14510; 3-isopropylmalate/(R)-2-methylmalate dehydratase small subunit: FORMA_14500. Then: (2R,3S)-3-Isopropylmalate <=> 2-Isopropylmaleate + H2O (R04001, EC 4.2.1.33). Catalysed by 3-isopropylmalate/(R)-2-methylmalate dehydratase large subunit: FORMA_14510; 3-isopropylmalate/(R)-2-methylmalate dehydratase small subunit: FORMA_14500.
3. (2R,3S)-3-Isopropylmalate <=> 4-Methyl-2-oxopentanoate. (2R,3S)-3-Isopropylmalate + NAD+ <=> (2S)-2-Isopropyl-3-oxosuccinate + NADH + H+ (R04426, EC 1.1.1.85). Catalysed by 3-isopropylmalate dehydrogenase: FORMA_14490. Then: 4-Methyl-2-oxopentanoate + CO2 <=> (2S)-2-Isopropyl-3-oxosuccinate (R01652). Non-enzymatic.

Fatty acid biosynthesis, initiation (module M00082, complete in this genome)
1. Acetyl-CoA <=> Malonyl-CoA. ATP + Acetyl-CoA + HCO3- <=> ADP + Orthophosphate + Malonyl-CoA (R00742, EC 6.4.1.2). Catalysed by acetyl-CoA carboxylase, biotin carboxylase subunit: FORMA_10220; acetyl-CoA carboxylase carboxyl transferase subunit alpha: FORMA_05840; acetyl-CoA carboxylase carboxyl transferase subunit beta: FORMA_07050; acetyl-CoA carboxylase biotin carboxyl carrier protein: FORMA_10230.
2. Malonyl-CoA <=> Malonyl-[acyl-carrier protein]. Malonyl-CoA + Acyl-carrier protein <=> CoA + Malonyl-[acyl-carrier protein] (R01626, EC 2.3.1.39). Catalysed by [acyl-carrier-protein] S-malonyltransferase: FORMA_09570.
3. From the substrate of step 1: Acetyl-CoA <=> Acetyl-[acyl-carrier protein]. Reaction R01624. No gene is listed for this step.
4. Acetyl-[acyl-carrier protein] + Malonyl-[acyl-carrier protein] <=> Acetoacetyl-[acp]. Reaction R04355 (FORMA_11480), as in step 1 of module M00083.
- Alternative to steps 3-4: Acetyl-CoA + Malonyl-[acyl-carrier protein] <=> Acetoacetyl-[acp]. Acetyl-CoA + Malonyl-[acyl-carrier protein] <=> Acetoacetyl-[acp] + CoA + CO2 (R10707, EC 2.3.1.180). Catalysed by 3-oxoacyl-[acyl-carrier-protein] synthase III: FORMA_08150, FORMA_10240, FORMA_15410.

dTDP-L-Rha biosynthesis, Glc-1P => dTDP-L-Rha (module M00793, complete in this genome)
1. D-Glucose 1-phosphate <=> dTDP-glucose. dTTP + D-Glucose 1-phosphate <=> Diphosphate + dTDP-glucose (R02328, EC 2.7.7.24). Catalysed by glucose-1-phosphate thymidylyltransferase: FORMA_15960.
2. dTDP-glucose <=> dTDP-4-oxo-6-deoxy-D-glucose. dTDP-glucose <=> dTDP-4-oxo-6-deoxy-D-glucose + H2O (R06513, EC 4.2.1.46). Catalysed by dTDP-glucose 4,6-dehydratase: FORMA_12300, FORMA_15950.
3. dTDP-4-oxo-6-deoxy-D-glucose <=> dTDP-4-dehydro-beta-L-rhamnose (R06514, EC 5.1.3.13). Catalysed by dTDP-4-dehydrorhamnose 3,5-epimerase: FORMA_12110.
4. dTDP-4-dehydro-beta-L-rhamnose <=> dTDP-L-rhamnose. dTDP-L-rhamnose + NADP+ <=> dTDP-4-dehydro-beta-L-rhamnose + NADPH + H+ (R02777, EC 1.1.1.133). Catalysed by dTDP-4-dehydrorhamnose reductase: FORMA_12120.

Lipoic acid biosynthesis, plants and bacteria, octanoyl-ACP => dihydrolipoyl-E2/H (module M00881, complete in this genome)
1. Octanoyl-[acp] <=> [Lipoyl-carrier protein E2]-N6-octanoyl-L-lysine. Octanoyl-[acp] + Lipoyl-carrier protein E2 <=> [Lipoyl-carrier protein E2]-N6-octanoyl-L-lysine + Acyl-carrier protein (R12427, EC 2.3.1.181). Catalysed by lipoyl(octanoyl) transferase: FORMA_15210.
2. [Lipoyl-carrier protein E2]-N6-octanoyl-L-lysine <=> Enzyme N6-(dihydrolipoyl)lysine. [Lipoyl-carrier protein E2]-N6-octanoyl-L-lysine + [Fe-S] cluster scaffold protein carrying a [4Fe-4S]2+ cluster + 2 S-Adenosyl-L-methionine + 2 Reduced [2Fe-2S] ferredoxin + 8 H+ <=> Enzyme N6-(dihydrolipoyl)lysine + [Fe-S] cluster scaffold protein + 2 Hydrogen sulfide + 4 Fe2+ + 2 L-Methionine + 2 5'-Deoxyadenosine + 2 Oxidized [2Fe-2S] ferredoxin (R12423, EC 2.8.1.8). Catalysed by lipoyl synthase: FORMA_06570.
3. From the substrate of step 1: Octanoyl-[acp] <=> [Glycine cleavage system H]-N6-octanoyl-L-lysine. Octanoyl-[acp] + Glycine cleavage system H <=> [Glycine cleavage system H]-N6-octanoyl-L-lysine + Acyl-carrier protein (R12428, EC 2.3.1.181). Catalysed by lipoyl(octanoyl) transferase: FORMA_15210.
4. [Glycine cleavage system H]-N6-octanoyl-L-lysine <=> Dihydrolipoylprotein. [Glycine cleavage system H]-N6-octanoyl-L-lysine + [Fe-S] cluster scaffold protein carrying a [4Fe-4S]2+ cluster + 2 S-Adenosyl-L-methionine + 2 Reduced [2Fe-2S] ferredoxin + 8 H+ <=> Dihydrolipoylprotein + [Fe-S] cluster scaffold protein + 2 Hydrogen sulfide + 4 Fe2+ + 2 L-Methionine + 2 5'-Deoxyadenosine + 2 Oxidized [2Fe-2S] ferredoxin (R12424, EC 2.8.1.8). Catalysed by lipoyl synthase: FORMA_06570.

Proline metabolism (module M00972, complete in this genome)
1. L-Ornithine <=> L-Glutamate 5-semialdehyde. L-Ornithine + 2-Oxoglutarate <=> L-Glutamate 5-semialdehyde + L-Glutamate (R00667, EC 2.6.1.13). Catalysed by ornithine--oxo-acid transaminase: FORMA_18040.
2. L-Glutamate 5-semialdehyde <=> (S)-1-Pyrroline-5-carboxylate. L-Glutamate 5-semialdehyde <=> (S)-1-Pyrroline-5-carboxylate + H2O (R03314). Non-enzymatic.
3. (S)-1-Pyrroline-5-carboxylate <=> L-Proline. L-Proline + NAD+ <=> (S)-1-Pyrroline-5-carboxylate + NADH + H+ (R01248, EC 1.5.1.2). Catalysed by pyrroline-5-carboxylate reductase: FORMA_09800. Alternatively: L-Proline + NADP+ <=> (S)-1-Pyrroline-5-carboxylate + NADPH + H+ (R01251, EC 1.5.1.2). Catalysed by pyrroline-5-carboxylate reductase: FORMA_09800.
4. L-Proline <=> (S)-1-Pyrroline-5-carboxylate. L-Proline + Quinone <=> (S)-1-Pyrroline-5-carboxylate + Hydroquinone (R01253, EC 1.5.5.2). Catalysed by proline dehydrogenase: FORMA_00140.

C10-C20 isoprenoid biosynthesis, bacteria (module M00364, complete in this genome)
1. Dimethylallyl diphosphate + Isopentenyl diphosphate <=> Geranyl diphosphate. Dimethylallyl diphosphate + Isopentenyl diphosphate <=> Diphosphate + Geranyl diphosphate (R01658, EC 2.5.1.1). Catalysed by geranylgeranyl diphosphate synthase, type II: FORMA_13570.
2. Geranyl diphosphate + Isopentenyl diphosphate <=> trans,trans-Farnesyl diphosphate. Geranyl diphosphate + Isopentenyl diphosphate <=> Diphosphate + trans,trans-Farnesyl diphosphate (R02003, EC 2.5.1.10). Catalysed by geranylgeranyl diphosphate synthase, type II: FORMA_13570.
3. trans,trans-Farnesyl diphosphate + Isopentenyl diphosphate <=> Geranylgeranyl diphosphate. trans,trans-Farnesyl diphosphate + Isopentenyl diphosphate <=> Diphosphate + Geranylgeranyl diphosphate (R02061, EC 2.5.1.29). Catalysed by geranylgeranyl diphosphate synthase, type II: FORMA_13570.

Phosphatidylethanolamine (PE) biosynthesis, PA => PS => PE (module M00093, complete in this genome)
1. Phosphatidate <=> CDP-diacylglycerol. CTP + Phosphatidate <=> Diphosphate + CDP-diacylglycerol (R01799, EC 2.7.7.41). Catalysed by phosphatidate cytidylyltransferase: FORMA_06440.
2. CDP-diacylglycerol <=> Phosphatidylserine. CDP-diacylglycerol + L-Serine <=> CMP + Phosphatidylserine (R01800, EC 2.7.8.8). Catalysed by CDP-diacylglycerol---serine O-phosphatidyltransferase: FORMA_01480.
3. Phosphatidylserine <=> Phosphatidylethanolamine. Phosphatidylserine <=> Phosphatidylethanolamine + CO2 (R02055, EC 4.1.1.65). Catalysed by phosphatidylserine decarboxylase: FORMA_06450.

UDP-GlcA/GalA biosynthesis, UDP-Glc => UDP-GlcA => UDP-GalA (module M00999, complete in this genome)
1. UDP-glucose <=> UDP-glucuronate. UDP-glucose + H2O + 2 NAD+ <=> UDP-glucuronate + 2 NADH + 2 H+ (R00286, EC 1.1.1.22). Catalysed by UDPglucose 6-dehydrogenase: FORMA_15930, FORMA_16010.
2. UDP-glucuronate <=> UDP-D-galacturonate (R01385, EC 5.1.3.6). Catalysed by UDP-glucuronate 4-epimerase: FORMA_15940, FORMA_16020.

Tetrahydrofolate biosynthesis, GTP => THF (module M00126, partly present)
1. GTP <=> Formamidopyrimidine nucleoside triphosphate. GTP + H2O <=> Formamidopyrimidine nucleoside triphosphate (R00428, EC 3.5.4.16). Catalysed by GTP cyclohydrolase IA: FORMA_05320, FORMA_17710.
2. Formamidopyrimidine nucleoside triphosphate <=> 2,5-Diaminopyrimidine nucleoside triphosphate. Formamidopyrimidine nucleoside triphosphate + H2O <=> 2,5-Diaminopyrimidine nucleoside triphosphate + Formate (R05046, EC 3.5.4.16). Catalysed by GTP cyclohydrolase IA: FORMA_05320, FORMA_17710.
3. 2,5-Diaminopyrimidine nucleoside triphosphate <=> 2,5-Diamino-6-(5'-triphosphoryl-3',4'-trihydroxy-2'-oxopentyl)-amino-4-oxopyrimidine (R05048, EC 3.5.4.16). Catalysed by GTP cyclohydrolase IA: FORMA_05320, FORMA_17710.
4. 2,5-Diamino-6-(5'-triphosphoryl-3',4'-trihydroxy-2'-oxopentyl)-amino-4-oxopyrimidine <=> 7,8-Dihydroneopterin 3'-triphosphate. 7,8-Dihydroneopterin 3'-triphosphate + H2O <=> 2,5-Diamino-6-(5'-triphosphoryl-3',4'-trihydroxy-2'-oxopentyl)-amino-4-oxopyrimidine (R04639, EC 3.5.4.16). Catalysed by GTP cyclohydrolase IA: FORMA_05320, FORMA_17710.
5. 7,8-Dihydroneopterin 3'-triphosphate <=> Dihydroneopterin phosphate. Reaction R04638. No gene is listed for this step.
6. Dihydroneopterin phosphate <=> 7,8-Dihydroneopterin. Reaction R04621. No gene is listed for this step.
- Alternative to steps 5-6: 7,8-Dihydroneopterin 3'-triphosphate <=> 7,8-Dihydroneopterin. 7,8-Dihydroneopterin 3'-triphosphate + 3 H2O <=> 7,8-Dihydroneopterin + 3 Orthophosphate (R04620, EC 3.1.3.1). Catalysed by alkaline phosphatase: FORMA_15800.
7. 7,8-Dihydroneopterin <=> 6-(Hydroxymethyl)-7,8-dihydropterin. 7,8-Dihydroneopterin <=> Glycolaldehyde + 6-(Hydroxymethyl)-7,8-dihydropterin (R03504, EC 4.1.2.25). Catalysed by 7,8-dihydroneopterin aldolase/epimerase/oxygenase: FORMA_11810.
8. 6-(Hydroxymethyl)-7,8-dihydropterin <=> 6-Hydroxymethyl-7,8-dihydropterin diphosphate. Reaction R03503. No gene is listed for this step.
9. From the product of step 7: 6-(Hydroxymethyl)-7,8-dihydropterin <=> Dihydropteroate. 6-(Hydroxymethyl)-7,8-dihydropterin + 4-Aminobenzoate <=> Dihydropteroate + H2O (R03066, EC 2.5.1.15). Catalysed by dihydropteroate synthase: FORMA_05180.
10. From the product of step 8: 6-Hydroxymethyl-7,8-dihydropterin diphosphate <=> Dihydropteroate. 6-Hydroxymethyl-7,8-dihydropterin diphosphate + 4-Aminobenzoate <=> Diphosphate + Dihydropteroate (R03067, EC 2.5.1.15). Catalysed by dihydropteroate synthase: FORMA_05180.
11. Dihydropteroate <=> Dihydrofolate. ATP + Dihydropteroate + L-Glutamate <=> ADP + Orthophosphate + Dihydrofolate (R02237, EC 6.3.2.12, 6.3.2.17). Catalysed by dihydrofolate synthase / folylpolyglutamate synthase: FORMA_05630.
12. Dihydrofolate <=> Tetrahydrofolate. Tetrahydrofolate + NAD+ <=> Dihydrofolate + NADH + H+ (R00936, EC 1.5.1.3). Catalysed by dihydrofolate reductase: FORMA_09560. Alternatively: Tetrahydrofolate + NADP+ <=> Dihydrofolate + NADPH + H+ (R00939, EC 1.5.1.3). Catalysed by dihydrofolate reductase: FORMA_09560.

KDO2-lipid A biosynthesis, Raetz pathway, LpxL-LpxM type (module M00060, partly present)
1. UDP-N-acetyl-alpha-D-glucosamine <=> UDP-3-O-(3-hydroxytetradecanoyl)-N-acetylglucosamine. (3R)-3-Hydroxytetradecanoyl-[acyl-carrier protein] + UDP-N-acetyl-alpha-D-glucosamine <=> Acyl-carrier protein + UDP-3-O-(3-hydroxytetradecanoyl)-N-acetylglucosamine (R04567, EC 2.3.1.129). Catalysed by UDP-N-acetylglucosamine acyltransferase: FORMA_00060.
2. UDP-3-O-(3-hydroxytetradecanoyl)-N-acetylglucosamine <=> UDP-3-O-(3-hydroxytetradecanoyl)-D-glucosamine. UDP-3-O-(3-hydroxytetradecanoyl)-N-acetylglucosamine + H2O <=> UDP-3-O-(3-hydroxytetradecanoyl)-D-glucosamine + Acetate (R04587, EC 3.5.1.108). Catalysed by UDP-3-O-[3-hydroxymyristoyl] N-acetylglucosamine deacetylase / 3-hydroxyacyl-[acyl-carrier-protein] dehydratase: FORMA_00070.
3. UDP-3-O-(3-hydroxytetradecanoyl)-D-glucosamine <=> UDP-2,3-bis(3-hydroxytetradecanoyl)glucosamine. UDP-3-O-(3-hydroxytetradecanoyl)-D-glucosamine + (3R)-3-Hydroxytetradecanoyl-[acyl-carrier protein] <=> UDP-2,3-bis(3-hydroxytetradecanoyl)glucosamine + Acyl-carrier protein (R04550, EC 2.3.1.191). Catalysed by UDP-3-O-[3-hydroxymyristoyl] glucosamine N-acyltransferase: FORMA_00040, FORMA_00080.
4. UDP-2,3-bis(3-hydroxytetradecanoyl)glucosamine <=> Lipid X. UDP-2,3-bis(3-hydroxytetradecanoyl)glucosamine + H2O <=> UMP + Lipid X (R04549, EC 3.6.1.54). Catalysed by UDP-2,3-diacylglucosamine hydrolase: FORMA_10630.
5. UDP-2,3-bis(3-hydroxytetradecanoyl)glucosamine + Lipid X <=> Lipid A disaccharide. UDP-2,3-bis(3-hydroxytetradecanoyl)glucosamine + Lipid X <=> UDP + Lipid A disaccharide (R04606, EC 2.4.1.182). Catalysed by lipid-A-disaccharide synthase: FORMA_04040.
6. Lipid A disaccharide <=> 2,3,2'3'-Tetrakis(3-hydroxytetradecanoyl)-D-glucosaminyl-1,6-beta-D-glucosamine 1,4'-bisphosphate. ATP + Lipid A disaccharide <=> ADP + 2,3,2'3'-Tetrakis(3-hydroxytetradecanoyl)-D-glucosaminyl-1,6-beta-D-glucosamine 1,4'-bisphosphate (R04657, EC 2.7.1.130). Catalysed by tetraacyldisaccharide 4'-kinase: FORMA_06590.
7. 2,3,2'3'-Tetrakis(3-hydroxytetradecanoyl)-D-glucosaminyl-1,6-beta-D-glucosamine 1,4'-bisphosphate <=> 3-Deoxy-D-manno-octulosonyl-lipid IV(A). 2,3,2'3'-Tetrakis(3-hydroxytetradecanoyl)-D-glucosaminyl-1,6-beta-D-glucosamine 1,4'-bisphosphate + CMP-3-deoxy-D-manno-octulosonate <=> 3-Deoxy-D-manno-octulosonyl-lipid IV(A) + CMP (R04658, EC 2.4.99.12). Catalysed by 3-deoxy-D-manno-octulosonic-acid transferase: FORMA_09610.
8. 3-Deoxy-D-manno-octulosonyl-lipid IV(A) <=> KDO2-lipid IVA. 3-Deoxy-D-manno-octulosonyl-lipid IV(A) + CMP-3-deoxy-D-manno-octulosonate <=> KDO2-lipid IVA + CMP (R05074, EC 2.4.99.13). Catalysed by 3-deoxy-D-manno-octulosonic-acid transferase: FORMA_09610.
9. KDO2-lipid IVA <=> Lauroyl-KDO2-lipid IV(A). Dodecanoyl-[acyl-carrier protein] + KDO2-lipid IVA <=> Lauroyl-KDO2-lipid IV(A) + Acyl-carrier protein (R05146, EC 2.3.1.241). Catalysed by Kdo2-lipid IVA lauroyltransferase/acyltransferase: FORMA_18410.
10. Lauroyl-KDO2-lipid IV(A) <=> KDO2-lipid A. Reaction R05075. No gene is listed for this step.

Lysine biosynthesis, succinyl-DAP pathway, aspartate => lysine (module M00016, partly present)
1. L-Aspartate <=> 4-Phospho-L-aspartate. Reaction R00480 (FORMA_08280, FORMA_18660), as in step 1 of module M00527.
2. 4-Phospho-L-aspartate <=> L-Aspartate 4-semialdehyde. Reaction R02291 (FORMA_11760), as in step 2 of module M00527.
3. L-Aspartate 4-semialdehyde <=> (2S,4S)-4-Hydroxy-2,3,4,5-tetrahydrodipicolinate. Reaction R10147 (FORMA_03040), as in step 3 of module M00527.
4. (2S,4S)-4-Hydroxy-2,3,4,5-tetrahydrodipicolinate <=> 2,3,4,5-Tetrahydrodipicolinate. Reaction R04198 (FORMA_01030), as in step 4 of module M00527. Alternatively: Reaction R04199 (FORMA_01030), as in step 4 of module M00527.
5. 2,3,4,5-Tetrahydrodipicolinate <=> N-Succinyl-2-L-amino-6-oxoheptanedioate. Succinyl-CoA + 2,3,4,5-Tetrahydrodipicolinate + H2O <=> CoA + N-Succinyl-2-L-amino-6-oxoheptanedioate (R04365, EC 2.3.1.117). Catalysed by 2,3,4,5-tetrahydropyridine-2,6-dicarboxylate N-succinyltransferase: FORMA_01640.
6. N-Succinyl-2-L-amino-6-oxoheptanedioate <=> N-Succinyl-LL-2,6-diaminoheptanedioate. N-Succinyl-LL-2,6-diaminoheptanedioate + 2-Oxoglutarate <=> N-Succinyl-2-L-amino-6-oxoheptanedioate + L-Glutamate (R04475, EC 2.6.1.17). Catalysed by acetylornithine/N-succinyldiaminopimelate aminotransferase: FORMA_01300, FORMA_09790.
7. N-Succinyl-LL-2,6-diaminoheptanedioate <=> LL-2,6-Diaminoheptanedioate. Reaction R02734. No gene is listed for this step.
8. LL-2,6-Diaminoheptanedioate <=> meso-2,6-Diaminoheptanedioate. Reaction R02735 (FORMA_03200), as in step 6 of module M00527.
9. meso-2,6-Diaminoheptanedioate <=> L-Lysine. Reaction R00451 (FORMA_01820), as in step 7 of module M00527.

Riboflavin biosynthesis, plants and bacteria, GTP => riboflavin/FMN/FAD (module M00125, partly present)
1. GTP <=> 2,5-Diamino-6-(5-phospho-D-ribosylamino)pyrimidin-4(3H)-one. GTP + 4 H2O <=> Formate + 2,5-Diamino-6-(5-phospho-D-ribosylamino)pyrimidin-4(3H)-one + 2 Orthophosphate (R00425, EC 3.5.4.25). Catalysed by 3,4-dihydroxy 2-butanone 4-phosphate synthase / GTP cyclohydrolase II: FORMA_18210.
2. 2,5-Diamino-6-(5-phospho-D-ribosylamino)pyrimidin-4(3H)-one <=> 5-Amino-6-(5'-phosphoribosylamino)uracil. 2,5-Diamino-6-(5-phospho-D-ribosylamino)pyrimidin-4(3H)-one + H2O <=> 5-Amino-6-(5'-phosphoribosylamino)uracil + Ammonia (R03459, EC 3.5.4.26). Catalysed by diaminohydroxyphosphoribosylaminopyrimidine deaminase / 5-amino-6-(5-phosphoribosylamino)uracil reductase: FORMA_03110.
